The Consensus Genome-Scale Metabolic Model of Yeast (hongzhonglu/digital_cell_course): Histidine metabolism
Organism: Saccharomyces cerevisiae S288C
11 reactions and 8 genes.

1. ATP phosphoribosyltransferase (r_0225), EC 2.4.2.17
   ATP + PRPP => 5-phosphoribosyl-ATP + diphosphate  (cytoplasm)
   Genes: HIS1

2. phosphoribosyl-ATP pyrophosphatase (r_0910), EC 1.1.1.23, 3.5.4.19, 3.6.1.31
   5-phosphoribosyl-ATP + H2O => 1-(5-phosphoribosyl)-5'-AMP + diphosphate + H+  (cytoplasm)
   Genes: HIS4

3. phosphoribosyl-AMP cyclohydrolase (r_0909), EC 1.1.1.23, 3.5.4.19, 3.6.1.31
   1-(5-phosphoribosyl)-5'-AMP + H2O => 1-(5-phospho-D-ribosyl)-5-[(5-phospho-D-ribosylamino)methylideneamino]imidazole-4-carboxamide  (cytoplasm)
   Genes: HIS4
   Evidence: PMID 7049842

4. 1-(5-phosphoribosyl)-5-[(5-phosphoribosylamino)methylideneamino)imidazole-4-carboxamide isomerase (r_0007), EC 5.3.1.16
   1-(5-phospho-D-ribosyl)-5-[(5-phospho-D-ribosylamino)methylideneamino]imidazole-4-carboxamide => 5-[(5-phospho-1-deoxy-D-ribulos-1-ylamino)methylideneamino]-1-(5-phospho-D-ribosyl)imidazole-4-carboxamide  (cytoplasm)
   Genes: HIS6

5. Imidazole-glycerol-3-phosphate synthase (r_0563), EC 2.4.2.-, 4.1.3.-
   5-[(5-phospho-1-deoxy-D-ribulos-1-ylamino)methylideneamino]-1-(5-phospho-D-ribosyl)imidazole-4-carboxamide + L-glutamine => AICAR + D-erythro-1-(imidazol-4-yl)glycerol 3-phosphate + H+ + L-glutamate  (cytoplasm)
   Genes: HIS7

6. imidazoleglycerol-phosphate dehydratase (r_0564), EC 4.2.1.19
   D-erythro-1-(imidazol-4-yl)glycerol 3-phosphate => 3-(imidazol-4-yl)-2-oxopropyl dihydrogen phosphate + H2O  (cytoplasm)
   Genes: HIS3

7. histidinol-phosphate transaminase (r_0538), EC 2.6.1.9
   3-(imidazol-4-yl)-2-oxopropyl dihydrogen phosphate + L-glutamate => 2-oxoglutarate + L-histidinol phosphate  (cytoplasm)
   Genes: HIS5

8. histidinol-phosphatase (r_0537), EC 3.1.3.15
   H2O + L-histidinol phosphate => L-histidinol + phosphate  (cytoplasm)
   Genes: HIS2

9. histidinol dehydrogenase (r_0536), EC 1.1.1.23, 3.5.4.19, 3.6.1.31
   H2O + L-histidinol + 2 NAD => 3 H+ + L-histidine + 2 NADH  (cytoplasm)
   Genes: HIS4

10. raffinose invertase (r_4042)
   H2O + raffinose => D-fructose + melibiose  (extracellular)
   Evidence: PMID 4967422
   Note: model.S(612,2007) curated (PR #222)

11. Imidazole acetaldehyde:NAD+ oxidoreductase (r_4299), EC 1.2.1.3
   H2O + NAD + Imidazole-4-acetaldehyde <=> 2 H+ + NADH + Imidazole-4-acetate  (cytoplasm)
   Genes: HFD1
   Note: added after new annotation (PR #142) | model.S(601,3660) curated (PR #222)

Genes: HIS6, HIS1, HIS4, HIS2, HIS5, HIS7, HIS3, HFD1